One subsystem of AGORA2 Pseudomonas putida S12, a genome-scale metabolic model of Pseudomonas putida S12, version 2.01: 14 reactions and 18 genes.
Reactions are grouped by the subsystem they have in other AGORA2 strains.

1. 3,4-Dihydroxy-2-butanone-4-phosphate synthase, EC 4.1.99.12
   D-ribulose 5-phosphate(2-) → 3,4-dihydroxy-2-butanone 4-phosphate + Formate + H+  (cytoplasm)
   Genes: 1215087.3."3190_6.peg or 1215087.3.416_6.peg or 1215087.3.5620_6".peg

2. riboflavin synthase, EC 2.5.1.9
   4-(1-D-Ribitylamino)-5-aminouracil + 3,4-dihydroxy-2-butanone 4-phosphate → 6,7-Dimethyl-8-(1-D-ribityl)lumazine + 2 H2O + phosphate  (cytoplasm)
   Genes: 1215087.3.5621_8.peg

3. riboflavin synthase, EC 2.5.1.9
   2 6,7-Dimethyl-8-(1-D-ribityl)lumazine → 4-(1-D-Ribitylamino)-5-aminouracil + Riboflavin  (cytoplasm)
   Genes: 1215087.3."1257_10.peg or 1215087.3.5619_10".peg

4. Riboflavin Kinase, EC 2.7.1.26
   ATP + Riboflavin → ADP + FMN + H+  (cytoplasm)
   Genes: 1215087.3.640_17_19.peg

5. FMN Adenylyltransferase, EC 2.7.7.2
   ATP + FMN + H+ → FAD + Diphosphate  (cytoplasm)
   Genes: 1215087.3.640_17_19.peg

6. FMN reductase, EC 1.5.1.29
   FMN + H+ + NADH → Reduced FMN + NAD+  (cytoplasm)
   Genes: RPPX_RS08170

7. diaminohydroxyphosphoribosylaminopryrimidine deaminase (25drapp), EC 3.5.4.26
   2,5-Diamino-6-(ribosylamino)-4-(3H)-pyrimidinone 5-phosphate + H2O + H+ → 5-Amino-6-(5-phosphoribosylamino)uracil + Ammonium  (cytoplasm)
   Genes: 1215087.3.5618_2_5.peg

8. 5-amino-6-(5-phosphoribosylamino)uracil reductase, EC 1.1.1.193
   5-Amino-6-(5-phosphoribosylamino)uracil + H+ + NADPH → 5-Amino-6-(5-phosphoribitylamino)uracil + NADP+  (cytoplasm)
   Genes: 1215087.3.5618_2_5.peg

9. pyrimidine phosphatase, EC 3.1.3.-
   5-Amino-6-(5-phosphoribitylamino)uracil + H2O → 4-(1-D-Ribitylamino)-5-aminouracil + phosphate  (cytoplasm)

10. Ferroxidase, EC 1.16.3.1
   4 Fe2+ + 4 H+ + O2 → 4 Fe3+ + 2 H2O  (cytoplasm)
   Genes: RPPX_RS03135

11. GTP cyclohydrolase II, EC 3.5.4.25
   GTP + 3 H2O → 2,5-Diamino-6-hydroxy-4-(5-phosphoribosylamino)-pyrimidine + Formate + 2 H+ + Diphosphate  (cytoplasm)
   Genes: 1215087.3."416_6.peg or 1215087.3.5620_6.peg or 1215087.3.5626".peg

12. diaminohydroxyphosphoribosylaminopyrimidine deaminase, EC 3.5.4.26
   2,5-Diamino-6-hydroxy-4-(5-phosphoribosylamino)-pyrimidine + H2O + H+ → 5-Amino-6-(5-phosphoribosylamino)uracil + Ammonium  (cytoplasm)
   Genes: RPPX_RS06630 and RPPX_RS06630

13. GTP diphosphokinase, EC 2.7.6.5
   ATP + GTP → AMP + Guanosine 3-diphosphate 5-triphosphate + H+  (cytoplasm)
   Genes: RPPX_RS15725 or RPPX_RS09990

14. 5-Nucleotidase (dTMP), EC 3.1.3.35, 3.1.3.5, 3.1.3.89
   H2O + NMN → phosphate + N-Ribosylnicotinamide  (cytoplasm)
   Genes: RPPX_RS19860 or RPPX_RS14795

Genes: 1215087.3.5618_2_5.peg, 1215087.3."3190_6.peg, 1215087.3.416_6.peg, 1215087.3.5620_6".peg, RPPX_RS06630, RPPX_RS03135, 1215087.3.640_17_19.peg, RPPX_RS08170, 1215087.3."416_6.peg, 1215087.3.5620_6.peg, 1215087.3.5626".peg, RPPX_RS15725, RPPX_RS09990, RPPX_RS19860, RPPX_RS14795, 1215087.3.5621_8.peg, 1215087.3."1257_10.peg, 1215087.3.5619_10".peg

Subsystem: Vitamin B2 metabolism